One subsystem of 148 (SBRG/bigg_models), a genome-scale metabolic model of an organism or community that the file does not name: 246 reactions and 24 genes (part 2 of 2).

124. 2-acyl-glycerophospho-ethanolamine acyltransferase (n-C18:1)
   ATP + 2-Acyl-sn-glycero-3-phosphoethanolamine (n-C18:1) + octadecenoate (n-C18:1) => AMP + Diphosphate + phosphatidylethanolamine (dioctadec-11-enoyl, n-C18:1)  (cytosol)
   Genes: EcSMS35_2984

125. 2-acyl-glycerophospho-glycerol acyltransferase (n-C18:1)
   ATP + octadecenoate (n-C18:1) + 2-Acyl-sn-glycero-3-phosphoglycerol (n-C18:1) => Diphosphate + Phosphatidylglycerol (dioctadec-11-enoyl, n-C18:1) + AMP  (cytosol)
   Genes: EcSMS35_2984

126. Aldose reductase (acetol)
   NADH + H+ + Acetol => NAD+ + (R)-Propane-1,2-diol  (cytosol)
   Genes: EcSMS35_4393

127. Glycerophosphodiester phosphodiesterase (Glycerophosphocholine), EC 3.1.4.2, 3.1.4.46
   sn-Glycero-3-phosphocholine + H2O => Glycerol 3-phosphate + Choline + H+  (cytosol)
   Genes: EcSMS35_3727

128. Glycerophosphodiester phosphodiesterase (Glycerophosphocholine), EC 3.1.4.2, 3.1.4.46
   sn-Glycero-3-phosphocholine + H2O => Glycerol 3-phosphate + H+ + Choline  (periplasm)
   Genes: EcSMS35_2391

129. Glycerophosphodiester phosphodiesterase (Glycerophosphoserine), EC 3.1.4.46
   Glycerophosphoserine + H2O => Glycerol 3-phosphate + L-Serine + H+  (cytosol)
   Genes: EcSMS35_3727

130. Glycerophosphodiester phosphodiesterase (Glycerophosphoserine), EC 3.1.4.46
   H2O + Glycerophosphoserine => Glycerol 3-phosphate + L-Serine + H+  (periplasm)
   Genes: EcSMS35_2391

131. Glycerophosphodiester phosphodiesterase (Glycerophosphoinositol), EC 3.1.4.44
   sn-Glycero-3-phospho-1-inositol + H2O => myo-Inositol + H+ + Glycerol 3-phosphate  (cytosol)
   Genes: EcSMS35_3727

132. Glycerophosphodiester phosphodiesterase (Glycerophosphoinositol), EC 3.1.4.44
   sn-Glycero-3-phospho-1-inositol + H2O => Glycerol 3-phosphate + myo-Inositol + H+  (periplasm)
   Genes: EcSMS35_2391

133. Lysophospholipase L2 (2-acylglycerophosphotidate, n-C12:0), EC 3.1.1.5
   2-dodecanoyl-sn-glycerol 3-phosphate + H2O => Glycerol 3-phosphate + Dodecanoate (n-C12:0) + 2 H+  (cytosol)
   Genes: EcSMS35_4192

134. Lysophospholipase L2 (2-acylglycerophosphotidate, n-C14:0), EC 3.1.1.5
   H2O + 2-tetradecanoyl-sn-glycerol 3-phosphate => Glycerol 3-phosphate + tetradecanoate (n-C14:0) + 2 H+  (cytosol)
   Genes: EcSMS35_4192

135. Lysophospholipase L2 (2-acylglycerophosphotidate, n-C14:1), EC 3.1.1.5
   2-tetradec-7-enoyl-sn-glycerol 3-phosphate + H2O => Glycerol 3-phosphate + 2 H+ + tetradecenoate (n-C14:1)  (cytosol)
   Genes: EcSMS35_4192

136. Lysophospholipase L2 (2-acylglycerophosphotidate, n-C16:0), EC 3.1.1.5
   H2O + 2-hexadecanoyl-sn-glycerol 3-phosphate => Glycerol 3-phosphate + Hexadecanoate (n-C16:0) + 2 H+  (cytosol)
   Genes: EcSMS35_4192

137. Lysophospholipase L2 (2-acylglycerophosphotidate, n-C16:1)
   2-hexadec-9-enoyl-sn-glycerol 3-phosphate + H2O => Hexadecenoate (n-C16:1) + Glycerol 3-phosphate + 2 H+  (cytosol)
   Genes: EcSMS35_4192

138. Lysophospholipase L2 (2-acylglycerophosphotidate, n-C18:0), EC 3.1.1.5
   2-octadecanoyl-sn-glycerol 3-phosphate + H2O => Glycerol 3-phosphate + octadecanoate (n-C18:0) + 2 H+  (cytosol)
   Genes: EcSMS35_4192

139. Lysophospholipase L2 (2-acylglycerophosphotidate, n-C18:1)
   2-octadec-11-enoyl-sn-glycerol 3-phosphate + H2O => Glycerol 3-phosphate + 2 H+ + octadecenoate (n-C18:1)  (cytosol)
   Genes: EcSMS35_4192

140. Lysophospholipase L2 (2-acylglycerophosphoethanolamine, n-C12:0)
   2-Acyl-sn-glycero-3-phosphoethanolamine (n-C12:0) + H2O => sn-Glycero-3-phosphoethanolamine + Dodecanoate (n-C12:0) + H+  (cytosol)
   Genes: EcSMS35_4192

141. Lysophospholipase L2 (2-acylglycerophosphoethanolamine, n-C14:0)
   H2O + 2-Acyl-sn-glycero-3-phosphoethanolamine (n-C14:0) => H+ + tetradecanoate (n-C14:0) + sn-Glycero-3-phosphoethanolamine  (cytosol)
   Genes: EcSMS35_4192

142. Lysophospholipase L2 (2-acylglycerophosphoethanolamine, n-C14:1)
   2-Acyl-sn-glycero-3-phosphoethanolamine (n-C14:1) + H2O => sn-Glycero-3-phosphoethanolamine + tetradecenoate (n-C14:1) + H+  (cytosol)
   Genes: EcSMS35_4192

143. Lysophospholipase L2 (2-acylglycerophosphoethanolamine, n-C16:0), EC 3.1.1.5
   H2O + 2-Acyl-sn-glycero-3-phosphoethanolamine (n-C16:0) => Hexadecanoate (n-C16:0) + sn-Glycero-3-phosphoethanolamine + H+  (cytosol)
   Genes: EcSMS35_4192

144. Lysophospholipase L2 (2-acylglycerophosphoethanolamine, n-C16:1)
   2-Acyl-sn-glycero-3-phosphoethanolamine (n-C16:1) + H2O => sn-Glycero-3-phosphoethanolamine + Hexadecenoate (n-C16:1) + H+  (cytosol)
   Genes: EcSMS35_4192

145. Lysophospholipase L2 (2-acylglycerophosphoethanolamine, n-C18:0), EC 3.1.1.5
   H2O + 2-Acyl-sn-glycero-3-phosphoethanolamine (n-C18:0) => sn-Glycero-3-phosphoethanolamine + octadecanoate (n-C18:0) + H+  (cytosol)
   Genes: EcSMS35_4192

146. Lysophospholipase L2 (2-acylglycerophosphoethanolamine, n-C18:1)
   2-Acyl-sn-glycero-3-phosphoethanolamine (n-C18:1) + H2O => sn-Glycero-3-phosphoethanolamine + octadecenoate (n-C18:1) + H+  (cytosol)
   Genes: EcSMS35_4192

147. Lysophospholipase L2 (2-acylglycerophosphoglycerol, n-C12:0)
   2-Acyl-sn-glycero-3-phosphoglycerol (n-C12:0) + H2O => Dodecanoate (n-C12:0) + H+ + Glycerophosphoglycerol  (cytosol)
   Genes: EcSMS35_4192

148. Lysophospholipase L2 (2-acylglycerophosphoglycerol, n-C14:0)
   H2O + 2-Acyl-sn-glycero-3-phosphoglycerol (n-C14:0) => tetradecanoate (n-C14:0) + Glycerophosphoglycerol + H+  (cytosol)
   Genes: EcSMS35_4192

149. Lysophospholipase L2 (2-acylglycerophosphoglycerol, n-C14:1)
   2-Acyl-sn-glycero-3-phosphoglycerol (n-C14:1) + H2O => H+ + Glycerophosphoglycerol + tetradecenoate (n-C14:1)  (cytosol)
   Genes: EcSMS35_4192

150. Lysophospholipase L2 (2-acylglycerophosphoglycerol, n-C16:0)
   H2O + 2-Acyl-sn-glycero-3-phosphoglycerol (n-C16:0) => Hexadecanoate (n-C16:0) + Glycerophosphoglycerol + H+  (cytosol)
   Genes: EcSMS35_4192

151. Lysophospholipase L2 (2-acylglycerophosphoglycerol, n-C16:1)
   2-Acyl-sn-glycero-3-phosphoglycerol (n-C16:1) + H2O => Hexadecenoate (n-C16:1) + Glycerophosphoglycerol + H+  (cytosol)
   Genes: EcSMS35_4192

152. Lysophospholipase L2 (2-acylglycerophosphoglycerol, n-C18:0)
   H2O + 2-Acyl-sn-glycero-3-phosphoglycerol (n-C18:0) => octadecanoate (n-C18:0) + H+ + Glycerophosphoglycerol  (cytosol)
   Genes: EcSMS35_4192

153. Lysophospholipase L2 (2-acylglycerophosphoglycerol, n-C18:1)
   H2O + 2-Acyl-sn-glycero-3-phosphoglycerol (n-C18:1) => H+ + Glycerophosphoglycerol + octadecenoate (n-C18:1)  (cytosol)
   Genes: EcSMS35_4192

154. Phosphatidylglycerol phosphate phosphatase (periplasm, n-C14:0), EC 3.1.3.27
   Phosphatidylglycerophosphate (didodecanoyl, n-C12:0) + H2O => Phosphate + Phosphatidylglycerol (didodecanoyl, n-C12:0)  (periplasm)
   Genes: EcSMS35_0454 or EcSMS35_1851

155. Cardiolipin synthase (periplasmic, n-C12:0)
   2 Phosphatidylglycerol (didodecanoyl, n-C12:0) <=> cardiolipin (tetradodecanoyl, n-C12:0) + Glycerol  (periplasm)
   Genes: EcSMS35_0812 or EcSMS35_1891

156. Cardiolipin hydrolase (periplasm, n-C12:0)
   H2O + cardiolipin (tetradodecanoyl, n-C12:0) => H+ + Phosphatidylglycerol (didodecanoyl, n-C12:0) + 1,2-didodecanoyl-sn-glycerol 3-phosphate  (periplasm)

157. Phosphatidate phosphatase (periplasmic, n-C12:0)
   H2O + 1,2-didodecanoyl-sn-glycerol 3-phosphate => Phosphate + 1,2-Diacyl-sn-glycerol (didodecanoyl, n-C12:0)  (periplasm)
   Genes: EcSMS35_1851

158. Phospholipase A1 (phosphatidate, n-C12:0) (periplasm), EC 3.1.1.32
   1,2-didodecanoyl-sn-glycerol 3-phosphate + H2O => 2-dodecanoyl-sn-glycerol 3-phosphate + Dodecanoate (n-C12:0)  (periplasm)
   Genes: EcSMS35_4188

159. Phospholipase A2 (phosphatidate, n-C12:0) (periplasm), EC 3.1.1.4
   H2O + 1,2-didodecanoyl-sn-glycerol 3-phosphate => H+ + 1-dodecanoyl-sn-glycerol 3-phosphate + Dodecanoate (n-C12:0)  (periplasm)
   Genes: EcSMS35_4188

160. Lysophospholipase L1 (2-acylglycerophosphotidate, n-C12:0) (periplasm), EC 3.1.1.5
   H2O + 1-dodecanoyl-sn-glycerol 3-phosphate => Glycerol 3-phosphate + H+ + Dodecanoate (n-C12:0)  (periplasm)
   Genes: EcSMS35_0543

161. Phospholipase A1 (phosphatidylglycerol, n-C12:0) (periplasm)
   H2O + Phosphatidylglycerol (didodecanoyl, n-C12:0) => H+ + Dodecanoate (n-C12:0) + 2-Acyl-sn-glycero-3-phosphoglycerol (n-C12:0)  (periplasm)
   Genes: EcSMS35_4188

162. Phospholipase A2 (phosphatidylglycerol, n-C12:0) (periplasm)
   H2O + Phosphatidylglycerol (didodecanoyl, n-C12:0) => 1-Acyl-sn-glycero-3-phosphoglycerol (n-C12:0) + H+ + Dodecanoate (n-C12:0)  (periplasm)
   Genes: EcSMS35_4188

163. Lysophospholipase L1 (2-acylglycerophosphoglycerol, n-C12:0) (periplasm)
   H2O + 1-Acyl-sn-glycero-3-phosphoglycerol (n-C12:0) => H+ + Dodecanoate (n-C12:0) + Glycerophosphoglycerol  (periplasm)
   Genes: EcSMS35_0543

164. Glycerophosphodiester phosphodiesterase (Glycerophosphoglycerol), EC 3.1.4.46
   H2O + Glycerophosphoglycerol => Glycerol 3-phosphate + H+ + Glycerol  (periplasm)
   Genes: EcSMS35_2391

165. Cardiolipin synthase (periplasmic, n-C14:0)
   2 Phosphatidylglycerol (ditetradecanoyl, n-C14:0) <=> cardiolipin (tetratetradecanoyl, n-C14:0) + Glycerol  (periplasm)
   Genes: EcSMS35_1891 or EcSMS35_0812

166. Cardiolipin hydrolase (periplasm, n-C14:0)
   H2O + cardiolipin (tetratetradecanoyl, n-C14:0) => H+ + Phosphatidylglycerol (ditetradecanoyl, n-C14:0) + 1,2-ditetradecanoyl-sn-glycerol 3-phosphate  (periplasm)

167. Phosphatidate phosphatase (periplasmic, n-C14:0)
   H2O + 1,2-ditetradecanoyl-sn-glycerol 3-phosphate => 1,2-Diacyl-sn-glycerol (ditetradecanoyl, n-C14:0) + Phosphate  (periplasm)
   Genes: EcSMS35_1851

168. Phospholipase A1 (phosphatidate, n-C14:0) (periplasm), EC 3.1.1.32
   1,2-ditetradecanoyl-sn-glycerol 3-phosphate + H2O => 2-tetradecanoyl-sn-glycerol 3-phosphate + tetradecanoate (n-C14:0)  (periplasm)
   Genes: EcSMS35_4188

169. Phospholipase A2 (phosphatidate, n-C14:0) (periplasm), EC 3.1.1.4
   H2O + 1,2-ditetradecanoyl-sn-glycerol 3-phosphate => tetradecanoate (n-C14:0) + H+ + 1-tetradecanoyl-sn-glycerol 3-phosphate  (periplasm)
   Genes: EcSMS35_4188

170. Lysophospholipase L1 (2-acylglycerophosphotidate, n-C14:0) (periplasm), EC 3.1.1.5
   H2O + 1-tetradecanoyl-sn-glycerol 3-phosphate => Glycerol 3-phosphate + H+ + tetradecanoate (n-C14:0)  (periplasm)
   Genes: EcSMS35_0543

171. Phospholipase A1 (phosphatidylglycerol, n-C14:0) (periplasm)
   H2O + Phosphatidylglycerol (ditetradecanoyl, n-C14:0) => tetradecanoate (n-C14:0) + H+ + 2-Acyl-sn-glycero-3-phosphoglycerol (n-C14:0)  (periplasm)
   Genes: EcSMS35_4188

172. Phospholipase A2 (phosphatidylglycerol, n-C14:0) (periplasm)
   H2O + Phosphatidylglycerol (ditetradecanoyl, n-C14:0) => H+ + tetradecanoate (n-C14:0) + 1-Acyl-sn-glycero-3-phosphoglycerol (n-C14:0)  (periplasm)
   Genes: EcSMS35_4188

173. Lysophospholipase L1 (2-acylglycerophosphoglycerol, n-C14:0) (periplasm)
   H2O + 1-Acyl-sn-glycero-3-phosphoglycerol (n-C14:0) => Glycerophosphoglycerol + tetradecanoate (n-C14:0) + H+  (periplasm)
   Genes: EcSMS35_0543

174. Cardiolipin synthase (periplasmic, n-C14:1)
   2 Phosphatidylglycerol (ditetradec-7-enoyl, n-C14:1) <=> cardiolipin (tetratetradec-7-enoyl, n-C14:1) + Glycerol  (periplasm)
   Genes: EcSMS35_0812 or EcSMS35_1891

175. Cardiolipin hydrolase (periplasm, n-C14:1)
   H2O + cardiolipin (tetratetradec-7-enoyl, n-C14:1) => H+ + Phosphatidylglycerol (ditetradec-7-enoyl, n-C14:1) + 1,2-ditetradec-7-enoyl-sn-glycerol 3-phosphate  (periplasm)

176. Phosphatidate phosphatase (periplasmic, n-C14:1)
   H2O + 1,2-ditetradec-7-enoyl-sn-glycerol 3-phosphate => 1,2-Diacyl-sn-glycerol (ditetradec-7-enoyl, n-C14:1) + Phosphate  (periplasm)
   Genes: EcSMS35_1851

177. Phospholipase A1 (phosphatidate, n-C14:1) (periplasm), EC 3.1.1.32
   1,2-ditetradec-7-enoyl-sn-glycerol 3-phosphate + H2O => tetradecenoate (n-C14:1) + 2-tetradec-7-enoyl-sn-glycerol 3-phosphate  (periplasm)
   Genes: EcSMS35_4188

178. Phospholipase A2 (phosphatidate, n-C14:1) (periplasm), EC 3.1.1.4
   H2O + 1,2-ditetradec-7-enoyl-sn-glycerol 3-phosphate => tetradecenoate (n-C14:1) + H+ + 1-tetradec-7-enoyl-sn-glycerol 3-phosphate  (periplasm)
   Genes: EcSMS35_4188

179. Lysophospholipase L1 (2-acylglycerophosphotidate, n-C14:1) (periplasm), EC 3.1.1.5
   H2O + 1-tetradec-7-enoyl-sn-glycerol 3-phosphate => Glycerol 3-phosphate + tetradecenoate (n-C14:1) + H+  (periplasm)
   Genes: EcSMS35_0543

180. Phospholipase A1 (phosphatidylglycerol, n-C14:1) (periplasm)
   Phosphatidylglycerol (ditetradec-7-enoyl, n-C14:1) + H2O => H+ + 2-Acyl-sn-glycero-3-phosphoglycerol (n-C14:1) + tetradecenoate (n-C14:1)  (periplasm)
   Genes: EcSMS35_4188

181. Phospholipase A2 (phosphatidylglycerol, n-C14:1) (periplasm)
   Phosphatidylglycerol (ditetradec-7-enoyl, n-C14:1) + H2O => tetradecenoate (n-C14:1) + H+ + 1-Acyl-sn-glycero-3-phosphoglycerol (n-C14:1)  (periplasm)
   Genes: EcSMS35_4188

182. Lysophospholipase L1 (2-acylglycerophosphoglycerol, n-C14:1) (periplasm)
   H2O + 1-Acyl-sn-glycero-3-phosphoglycerol (n-C14:1) => tetradecenoate (n-C14:1) + Glycerophosphoglycerol + H+  (periplasm)
   Genes: EcSMS35_0543

183. Cardiolipin synthase (periplasmic, n-C16:0)
   2 Phosphatidylglycerol (dihexadecanoyl, n-C16:0) <=> Glycerol + cardiolipin (tetrahexadecanoyl, n-C16:0)  (periplasm)
   Genes: EcSMS35_0812 or EcSMS35_1891

184. Cardiolipin hydrolase (periplasm, n-C16:0)
   cardiolipin (tetrahexadecanoyl, n-C16:0) + H2O => Phosphatidylglycerol (dihexadecanoyl, n-C16:0) + 1,2-dihexadecanoyl-sn-glycerol 3-phosphate + H+  (periplasm)

185. Phosphatidate phosphatase (periplasmic, n-C16:0), EC 3.1.3.4
   H2O + 1,2-dihexadecanoyl-sn-glycerol 3-phosphate => 1,2-Diacyl-sn-glycerol (dihexadecanoyl, n-C16:0) + Phosphate  (periplasm)
   Genes: EcSMS35_1851

186. Phospholipase A1 (phosphatidate, n-C16:0) (periplasm), EC 3.1.1.32
   H2O + 1,2-dihexadecanoyl-sn-glycerol 3-phosphate => 2-hexadecanoyl-sn-glycerol 3-phosphate + Hexadecanoate (n-C16:0)  (periplasm)
   Genes: EcSMS35_4188

187. Phospholipase A2 (phosphatidate, n-C16:0) (periplasm), EC 3.1.1.4
   H2O + 1,2-dihexadecanoyl-sn-glycerol 3-phosphate => Hexadecanoate (n-C16:0) + H+ + 1-hexadecanoyl-sn-glycerol 3-phosphate  (periplasm)
   Genes: EcSMS35_4188

188. Lysophospholipase L1 (2-acylglycerophosphotidate, n-C16:0) (periplasm), EC 3.1.1.5
   H2O + 1-hexadecanoyl-sn-glycerol 3-phosphate => Glycerol 3-phosphate + Hexadecanoate (n-C16:0) + H+  (periplasm)
   Genes: EcSMS35_0543

189. Phospholipase A1 (phosphatidylglycerol, n-C16:0) (periplasm)
   Phosphatidylglycerol (dihexadecanoyl, n-C16:0) + H2O => Hexadecanoate (n-C16:0) + 2-Acyl-sn-glycero-3-phosphoglycerol (n-C16:0) + H+  (periplasm)
   Genes: EcSMS35_4188

190. Phospholipase A2 (phosphatidylglycerol, n-C16:0) (periplasm)
   Phosphatidylglycerol (dihexadecanoyl, n-C16:0) + H2O => Hexadecanoate (n-C16:0) + 1-Acyl-sn-glycero-3-phosphoglycerol (n-C16:0) + H+  (periplasm)
   Genes: EcSMS35_4188

191. Lysophospholipase L1 (2-acylglycerophosphoglycerol, n-C16:0) (periplasm)
   1-Acyl-sn-glycero-3-phosphoglycerol (n-C16:0) + H2O => Hexadecanoate (n-C16:0) + H+ + Glycerophosphoglycerol  (periplasm)
   Genes: EcSMS35_0543

192. Cardiolipin synthase (periplasmic, n-C16:1)
   2 Phosphatidylglycerol (dihexadec-9-enoyl, n-C16:1) <=> cardiolipin (tetrahexadec-9-enoyl, n-C16:1) + Glycerol  (periplasm)
   Genes: EcSMS35_1891 or EcSMS35_0812

193. Cardiolipin hydrolase (periplasm, n-C16:1)
   H2O + cardiolipin (tetrahexadec-9-enoyl, n-C16:1) => Phosphatidylglycerol (dihexadec-9-enoyl, n-C16:1) + H+ + 1,2-dihexadec-9-enoyl-sn-glycerol 3-phosphate  (periplasm)

194. Phosphatidate phosphatase (periplasmic, n-C16:1)
   H2O + 1,2-dihexadec-9-enoyl-sn-glycerol 3-phosphate => Phosphate + 1,2-Diacyl-sn-glycerol (dihexadec-9-enoyl, n-C16:1)  (periplasm)
   Genes: EcSMS35_1851

195. Phospholipase A1 (phosphatidate, n-C16:1) (periplasm)
   H2O + 1,2-dihexadec-9-enoyl-sn-glycerol 3-phosphate => 2-hexadec-9-enoyl-sn-glycerol 3-phosphate + Hexadecenoate (n-C16:1)  (periplasm)
   Genes: EcSMS35_4188

196. Phospholipase A2 (phosphatidate, n-C16:1) (periplasm)
   H2O + 1,2-dihexadec-9-enoyl-sn-glycerol 3-phosphate => 1-hexadec-9-enoyl-sn-glycerol 3-phosphate + Hexadecenoate (n-C16:1) + H+  (periplasm)
   Genes: EcSMS35_4188

197. Lysophospholipase L1 (2-acylglycerophosphotidate, n-C16:1) (periplasm)
   H2O + 1-hexadec-9-enoyl-sn-glycerol 3-phosphate => Glycerol 3-phosphate + H+ + Hexadecenoate (n-C16:1)  (periplasm)
   Genes: EcSMS35_0543

198. Phospholipase A1 (phosphatidylglycerol, n-C16:1) (periplasm)
   Phosphatidylglycerol (dihexadec-9-enoyl, n-C16:1) + H2O => 2-Acyl-sn-glycero-3-phosphoglycerol (n-C16:1) + H+ + Hexadecenoate (n-C16:1)  (periplasm)
   Genes: EcSMS35_4188

199. Phospholipase A2 (phosphatidylglycerol, n-C16:1) (periplasm)
   Phosphatidylglycerol (dihexadec-9-enoyl, n-C16:1) + H2O => H+ + Hexadecenoate (n-C16:1) + 1-Acyl-sn-glycero-3-phosphoglycerol (n-C16:1)  (periplasm)
   Genes: EcSMS35_4188

200. Lysophospholipase L1 (2-acylglycerophosphoglycerol, n-C16:1) (periplasm)
   H2O + 1-Acyl-sn-glycero-3-phosphoglycerol (n-C16:1) => H+ + Hexadecenoate (n-C16:1) + Glycerophosphoglycerol  (periplasm)
   Genes: EcSMS35_0543

201. Cardiolipin synthase (periplasmic, n-C18:0)
   2 Phosphatidylglycerol (dioctadecanoyl, n-C18:0) <=> cardiolipin (tetraoctadecanoyl, n-C18:0) + Glycerol  (periplasm)
   Genes: EcSMS35_0812 or EcSMS35_1891

202. Cardiolipin hydrolase (periplasm, n-C18:0)
   H2O + cardiolipin (tetraoctadecanoyl, n-C18:0) => H+ + Phosphatidylglycerol (dioctadecanoyl, n-C18:0) + 1,2-dioctadecanoyl-sn-glycerol 3-phosphate  (periplasm)

203. Phosphatidate phosphatase (periplasmic, n-C18:0)
   1,2-dioctadecanoyl-sn-glycerol 3-phosphate + H2O => Phosphate + 1,2-Diacyl-sn-glycerol (dioctadecanoyl, n-C18:0)  (periplasm)
   Genes: EcSMS35_1851

204. Phospholipase A1 (phosphatidate, n-C18:0) (periplasm), EC 3.1.1.32
   1,2-dioctadecanoyl-sn-glycerol 3-phosphate + H2O => 2-octadecanoyl-sn-glycerol 3-phosphate + octadecanoate (n-C18:0)  (periplasm)
   Genes: EcSMS35_4188

205. Phospholipase A2 (phosphatidate, n-C18:0) (periplasm), EC 3.1.1.4
   H2O + 1,2-dioctadecanoyl-sn-glycerol 3-phosphate => H+ + octadecanoate (n-C18:0) + 1-octadecanoyl-sn-glycerol 3-phosphate  (periplasm)
   Genes: EcSMS35_4188

206. Lysophospholipase L1 (2-acylglycerophosphotidate, n-C18:0) (periplasm), EC 3.1.1.5
   1-octadecanoyl-sn-glycerol 3-phosphate + H2O => Glycerol 3-phosphate + octadecanoate (n-C18:0) + H+  (periplasm)
   Genes: EcSMS35_0543

207. Phospholipase A1 (phosphatidylglycerol, n-C18:0) (periplasm)
   H2O + Phosphatidylglycerol (dioctadecanoyl, n-C18:0) => 2-Acyl-sn-glycero-3-phosphoglycerol (n-C18:0) + H+ + octadecanoate (n-C18:0)  (periplasm)
   Genes: EcSMS35_4188

208. Phospholipase A2 (phosphatidylglycerol, n-C18:0) (periplasm)
   H2O + Phosphatidylglycerol (dioctadecanoyl, n-C18:0) => 1-Acyl-sn-glycero-3-phosphoglycerol (n-C18:0) + H+ + octadecanoate (n-C18:0)  (periplasm)
   Genes: EcSMS35_4188

209. Lysophospholipase L1 (2-acylglycerophosphoglycerol, n-C18:0) (periplasm)
   1-Acyl-sn-glycero-3-phosphoglycerol (n-C18:0) + H2O => Glycerophosphoglycerol + octadecanoate (n-C18:0) + H+  (periplasm)
   Genes: EcSMS35_0543

210. Cardiolipin synthase (periplasmic, n-C18:1)
   2 Phosphatidylglycerol (dioctadec-11-enoyl, n-C18:1) <=> cardiolipin (tetraoctadec-11-enoyl, n-C18:1) + Glycerol  (periplasm)
   Genes: EcSMS35_0812 or EcSMS35_1891

211. Cardiolipin hydrolase (periplasm, n-C18:1)
   H2O + cardiolipin (tetraoctadec-11-enoyl, n-C18:1) => H+ + Phosphatidylglycerol (dioctadec-11-enoyl, n-C18:1) + 1,2-dioctadec-11-enoyl-sn-glycerol 3-phosphate  (periplasm)

212. Phosphatidate phosphatase (periplasmic, n-C18:1)
   H2O + 1,2-dioctadec-11-enoyl-sn-glycerol 3-phosphate => Phosphate + 1,2-Diacyl-sn-glycerol (dioctadec-11-enoyl, n-C18:1)  (periplasm)
   Genes: EcSMS35_1851

213. Phospholipase A1 (phosphatidate, n-C18:1) (periplasm)
   H2O + 1,2-dioctadec-11-enoyl-sn-glycerol 3-phosphate => octadecenoate (n-C18:1) + 2-octadec-11-enoyl-sn-glycerol 3-phosphate  (periplasm)
   Genes: EcSMS35_4188

214. Phospholipase A2 (phosphatidate, n-C18:1) (periplasm)
   H2O + 1,2-dioctadec-11-enoyl-sn-glycerol 3-phosphate => octadecenoate (n-C18:1) + H+ + 1-octadec-11-enoyl-sn-glycerol 3-phosphate  (periplasm)
   Genes: EcSMS35_4188

215. Lysophospholipase L1 (2-acylglycerophosphotidate, n-C18:1) (periplasm)
   H2O + 1-octadec-11-enoyl-sn-glycerol 3-phosphate => octadecenoate (n-C18:1) + H+ + Glycerol 3-phosphate  (periplasm)
   Genes: EcSMS35_0543

216. Phospholipase A1 (phosphatidylglycerol, n-C18:1) (periplasm)
   Phosphatidylglycerol (dioctadec-11-enoyl, n-C18:1) + H2O => octadecenoate (n-C18:1) + H+ + 2-Acyl-sn-glycero-3-phosphoglycerol (n-C18:1)  (periplasm)
   Genes: EcSMS35_4188

217. Phospholipase A2 (phosphatidylglycerol, n-C18:1) (periplasm)
   H2O + Phosphatidylglycerol (dioctadec-11-enoyl, n-C18:1) => octadecenoate (n-C18:1) + H+ + 1-Acyl-sn-glycero-3-phosphoglycerol (n-C18:1)  (periplasm)
   Genes: EcSMS35_4188

218. Lysophospholipase L1 (2-acylglycerophosphoglycerol, n-C18:1) (periplasm)
   H2O + 1-Acyl-sn-glycero-3-phosphoglycerol (n-C18:1) => H+ + octadecenoate (n-C18:1) + Glycerophosphoglycerol  (periplasm)
   Genes: EcSMS35_0543

219. Phosphatidylglycerol phosphate phosphatase (periplasm, n-C14:0)
   Phosphatidylglycerophosphate (ditetradecanoyl, n-C14:0) + H2O => Phosphate + Phosphatidylglycerol (ditetradecanoyl, n-C14:0)  (periplasm)
   Genes: EcSMS35_0454 or EcSMS35_1851

220. Phosphatidylglycerol phosphate phosphatase (periplasm, n-C14:1)
   H2O + Phosphatidylglycerophosphate (ditetradec-7-enoyl, n-C14:1) => Phosphatidylglycerol (ditetradec-7-enoyl, n-C14:1) + Phosphate  (periplasm)
   Genes: EcSMS35_0454 or EcSMS35_1851

221. Phosphatidylglycerol phosphate phosphatase (periplasm, n-C16:0), EC 3.1.3.27
   H2O + Phosphatidylglycerophosphate (dihexadecanoyl, n-C16:0) => Phosphate + Phosphatidylglycerol (dihexadecanoyl, n-C16:0)  (periplasm)
   Genes: EcSMS35_0454 or EcSMS35_1851

222. Phosphatidylglycerol phosphate phosphatase (periplasm, n-C16:1), EC 3.1.3.27
   H2O + Phosphatidylglycerophosphate (dihexadec-9-enoyl, n-C16:1) => Phosphate + Phosphatidylglycerol (dihexadec-9-enoyl, n-C16:1)  (periplasm)
   Genes: EcSMS35_0454 or EcSMS35_1851

223. Phosphatidylglycerol phosphate phosphatase (periplasm, n-C18:0), EC 3.1.3.27
   H2O + Phosphatidylglycerophosphate (dioctadecanoyl, n-C18:0) => Phosphate + Phosphatidylglycerol (dioctadecanoyl, n-C18:0)  (periplasm)
   Genes: EcSMS35_0454 or EcSMS35_1851

224. Phosphatidylglycerol phosphate phosphatase (periplasm, n-C18:1), EC 3.1.3.27
   Phosphatidylglycerophosphate (dioctadec-11-enoyl, n-C18:1) + H2O => Phosphate + Phosphatidylglycerol (dioctadec-11-enoyl, n-C18:1)  (periplasm)
   Genes: EcSMS35_0454 or EcSMS35_1851

225. Phospholipase A1 (phosphatidylethanolamine, n-C12:0) (periplasm)
   H2O + phosphatidylethanolamine (didodecanoyl, n-C12:0) => 2-Acyl-sn-glycero-3-phosphoethanolamine (n-C12:0) + Dodecanoate (n-C12:0) + H+  (periplasm)
   Genes: EcSMS35_4188

226. Phospholipase A1 (phosphatidylethanolamine, n-C14:0) (periplasm)
   phosphatidylethanolamine (ditetradecanoyl, n-C14:0) + H2O => H+ + tetradecanoate (n-C14:0) + 2-Acyl-sn-glycero-3-phosphoethanolamine (n-C14:0)  (periplasm)
   Genes: EcSMS35_4188

227. Phospholipase A1 (phosphatidylethanolamine, n-C14:1) (periplasm)
   phosphatidylethanolamine (ditetradec-7-enoyl, n-C14:1) + H2O => H+ + 2-Acyl-sn-glycero-3-phosphoethanolamine (n-C14:1) + tetradecenoate (n-C14:1)  (periplasm)
   Genes: EcSMS35_4188

228. Phospholipase A1 (phosphatidylethanolamine, n-C16:0) (periplasm), EC 3.1.1.32
   phosphatidylethanolamine (dihexadecanoyl, n-C16:0) + H2O => Hexadecanoate (n-C16:0) + H+ + 2-Acyl-sn-glycero-3-phosphoethanolamine (n-C16:0)  (periplasm)
   Genes: EcSMS35_4188

229. Phospholipase A1 (phosphatidylethanolamine, n-C16:1) (periplasm)
   H2O + phosphatidylethanolamine (dihexadec-9enoyl, n-C16:1) => 2-Acyl-sn-glycero-3-phosphoethanolamine (n-C16:1) + Hexadecenoate (n-C16:1) + H+  (periplasm)
   Genes: EcSMS35_4188

230. Phospholipase A1 (phosphatidylethanolamine, n-C18:0) (periplasm), EC 3.1.1.32
   phosphatidylethanolamine (dioctadecanoyl, n-C18:0) + H2O => 2-Acyl-sn-glycero-3-phosphoethanolamine (n-C18:0) + H+ + octadecanoate (n-C18:0)  (periplasm)
   Genes: EcSMS35_4188

231. Phospholipase A1 (phosphatidylethanolamine, n-C18:1) (periplasm)
   H2O + phosphatidylethanolamine (dioctadec-11-enoyl, n-C18:1) => 2-Acyl-sn-glycero-3-phosphoethanolamine (n-C18:1) + octadecenoate (n-C18:1) + H+  (periplasm)
   Genes: EcSMS35_4188

232. Phospholipase A2 (phosphatidylethanolamine, n-C12:0) (periplasm)
   H2O + phosphatidylethanolamine (didodecanoyl, n-C12:0) => H+ + Dodecanoate (n-C12:0) + 1-Acyl-sn-glycero-3-phosphoethanolamine (n-C12:0)  (periplasm)
   Genes: EcSMS35_4188

233. Lysophospholipase L1 (2-acylglycerophosphoethanolamine, n-C12:0) (periplasm)
   H2O + 1-Acyl-sn-glycero-3-phosphoethanolamine (n-C12:0) => H+ + Dodecanoate (n-C12:0) + sn-Glycero-3-phosphoethanolamine  (periplasm)
   Genes: EcSMS35_0543

234. Glycerophosphodiester phosphodiesterase (Glycerophosphoethanolamine), EC 3.1.4.2, 3.1.4.46
   H2O + sn-Glycero-3-phosphoethanolamine => Glycerol 3-phosphate + H+ + Ethanolamine  (periplasm)
   Genes: EcSMS35_2391

235. Phospholipase A2 (phosphatidylethanolamine, n-C14:0) (periplasm)
   H2O + phosphatidylethanolamine (ditetradecanoyl, n-C14:0) => 1-Acyl-sn-glycero-3-phosphoethanolamine (n-C14:0) + tetradecanoate (n-C14:0) + H+  (periplasm)
   Genes: EcSMS35_4188

236. Lysophospholipase L1 (2-acylglycerophosphoethanolamine, n-C14:0) (periplasm)
   1-Acyl-sn-glycero-3-phosphoethanolamine (n-C14:0) + H2O => H+ + tetradecanoate (n-C14:0) + sn-Glycero-3-phosphoethanolamine  (periplasm)
   Genes: EcSMS35_0543

237. Phospholipase A2 (phosphatidylethanolamine, n-C14:1) (periplasm)
   phosphatidylethanolamine (ditetradec-7-enoyl, n-C14:1) + H2O => tetradecenoate (n-C14:1) + H+ + 1-Acyl-sn-glycero-3-phosphoethanolamine (n-C14:1)  (periplasm)
   Genes: EcSMS35_4188

238. Lysophospholipase L1 (2-acylglycerophosphoethanolamine, n-C14:1) (periplasm)
   1-Acyl-sn-glycero-3-phosphoethanolamine (n-C14:1) + H2O => H+ + sn-Glycero-3-phosphoethanolamine + tetradecenoate (n-C14:1)  (periplasm)
   Genes: EcSMS35_0543

239. Phospholipase A2 (phosphatidylethanolamine, n-C16:0) (periplasm)
   phosphatidylethanolamine (dihexadecanoyl, n-C16:0) + H2O => Hexadecanoate (n-C16:0) + H+ + 1-Acyl-sn-glycero-3-phosphoethanolamine (n-C16:0)  (periplasm)
   Genes: EcSMS35_4188

240. Lysophospholipase L1 (2-acylglycerophosphoethanolamine, n-C16:0) (periplasm)
   H2O + 1-Acyl-sn-glycero-3-phosphoethanolamine (n-C16:0) => Hexadecanoate (n-C16:0) + H+ + sn-Glycero-3-phosphoethanolamine  (periplasm)
   Genes: EcSMS35_0543

241. Phospholipase A2 (phosphatidylethanolamine, n-C16:1) (periplasm)
   H2O + phosphatidylethanolamine (dihexadec-9enoyl, n-C16:1) => Hexadecenoate (n-C16:1) + H+ + 1-Acyl-sn-glycero-3-phosphoethanolamine (n-C16:1)  (periplasm)
   Genes: EcSMS35_4188

242. Lysophospholipase L1 (2-acylglycerophosphoethanolamine, n-C16:1) (periplasm)
   H2O + 1-Acyl-sn-glycero-3-phosphoethanolamine (n-C16:1) => H+ + Hexadecenoate (n-C16:1) + sn-Glycero-3-phosphoethanolamine  (periplasm)
   Genes: EcSMS35_0543

243. Phospholipase A2 (phosphatidylethanolamine, n-C18:0) (periplasm)
   phosphatidylethanolamine (dioctadecanoyl, n-C18:0) + H2O => 1-Acyl-sn-glycero-3-phosphoethanolamine (n-C18:0) + H+ + octadecanoate (n-C18:0)  (periplasm)
   Genes: EcSMS35_4188

244. Lysophospholipase L1 (2-acylglycerophosphoethanolamine, n-C18:0) (periplasm)
   1-Acyl-sn-glycero-3-phosphoethanolamine (n-C18:0) + H2O => H+ + octadecanoate (n-C18:0) + sn-Glycero-3-phosphoethanolamine  (periplasm)
   Genes: EcSMS35_0543

245. Phospholipase A2 (phosphatidylethanolamine, n-C18:1) (periplasm)
   phosphatidylethanolamine (dioctadec-11-enoyl, n-C18:1) + H2O => octadecenoate (n-C18:1) + H+ + 1-Acyl-sn-glycero-3-phosphoethanolamine (n-C18:1)  (periplasm)
   Genes: EcSMS35_4188

246. Lysophospholipase L1 (2-acylglycerophosphoethanolamine, n-C18:1) (periplasm)
   1-Acyl-sn-glycero-3-phosphoethanolamine (n-C18:1) + H2O => octadecenoate (n-C18:1) + H+ + sn-Glycero-3-phosphoethanolamine  (periplasm)
   Genes: EcSMS35_0543

Subsystem: Glycerophospholipid Metabolism